One subsystem of bin_197 (David-Lee86/min-com-choc), a genome-scale metabolic model of an organism or community that the file does not name: 11 reactions and 15 genes.

- 2-phospho-D-glycerate <-> 3-phospho-D-glycerate in the cytosol. 2-Phospho-D-glycerate 2,3-phosphomutase, encoded by (bin_197_contig7_580429_581121_-) or (bin_197_contig5_61926_62603_+).
- 3-phospho-D-glycerate + ATP <-> 3-phospho-D-glyceroyl phosphate + ADP in the cytosol. ATP:3-phospho-D-glycerate 1-phosphotransferase, encoded by bin_197_contig5_182904_184106_+.
- D-glyceraldehyde 3-phosphate + phosphate + NAD+ <-> H+ + 3-phospho-D-glyceroyl phosphate + NADH in the cytosol. D-Glyceraldehyde-3-phosphate:NAD+ oxidoreductase(phosphorylating), encoded by (bin_197_contig5_181761_181916_+) or (bin_197_contig5_181933_182784_+).
- 2-phospho-D-glycerate <-> 3-phospho-D-glycerate in the cytosol. phosphoglycerate mutase, encoded by bin_197_contig7_580429_581121_-.
- α-D-glucose 6-phosphate <-> β-D-fructofuranose 6-phosphate in the cytosol. beta-D-Glucose 6-phosphate ketol-isomerase, encoded by bin_197_contig7_8781_10133_-.
- ATP + β-D-fructofuranose 6-phosphate -> H+ + ADP + β-D-fructofuranose 1,6-bisphosphate in the cytosol. 6-phosphofructokinase, no gene assigned.
- β-D-fructofuranose 1,6-bisphosphate <-> glycerone phosphate + D-glyceraldehyde 3-phosphate in the cytosol. 1,6-Diphosphofructose aldolase, encoded by (bin_197_contig2_188613_189266_-) or (bin_197_contig2_189214_189477_-).
- D-glyceraldehyde 3-phosphate <-> glycerone phosphate in the cytosol. D-Glyceraldehyde-3-phosphate ketol-isomerase, encoded by bin_197_contig5_184133_184891_+.
- 2-phospho-D-glycerate <-> phosphoenolpyruvate + H2O in the cytosol. 2-Phospho-D-glycerate hydro-lyase, encoded by bin_197_contig5_184973_186301_+.
- H+ + phosphoenolpyruvate + ADP -> pyruvate + ATP in the cytosol. ATP:pyruvate O2-phosphotransferase, no gene assigned.
- D-glucopyranose + ATP -> D-glucopyranose 6-phosphate + ADP + H+ in the cytosol. ATP:D-glucose 6-phosphotransferase, encoded by (bin_197_contig7_401577_401957_-) or (bin_197_contig2_582412_583290_+) or (bin_197_contig7_401971_402261_-) or (bin_197_contig3_77490_78452_+) or (bin_197_contig7_401372_401560_-).

Subsystem: glycolysis III (from glucose)